A KEGG organism pathway
Organism: Corynebacterium pseudodiphtheriticum (Prokaryotes > Bacteria > Actinomycetota > Corynebacterium)
Projected from a reference pathway through KEGG orthologs, so not all of it need apply to this organism.
Only part of this genome's gene assignments is listed here.

Reaction sequence 1:
1) beta-D-Glucose 6-phosphate <=> D-Glucono-1,5-lactone 6-phosphate. beta-D-Glucose 6-phosphate + NADP+ <=> D-Glucono-1,5-lactone 6-phosphate + NADPH + H+ (R02736, EC 1.1.1.363, 1.1.1.49). Catalysed by glucose-6-phosphate 1-dehydrogenase: zwf (L9H27_05555). Alternatively: beta-D-Glucose 6-phosphate + NAD+ <=> D-Glucono-1,5-lactone 6-phosphate + NADH + H+ (R10907, EC 1.1.1.363). Catalysed by glucose-6-phosphate 1-dehydrogenase: zwf.
2) D-Glucono-1,5-lactone 6-phosphate <=> 6-Phospho-D-gluconate. D-Glucono-1,5-lactone 6-phosphate + H2O <=> 6-Phospho-D-gluconate (R02035, EC 3.1.1.31). Catalysed by 6-phosphogluconolactonase: pgl (L9H27_05565).
3) 6-Phospho-D-gluconate <=> D-Ribulose 5-phosphate. 6-Phospho-D-gluconate + NADP+ <=> D-Ribulose 5-phosphate + CO2 + NADPH + H+ (R01528, EC 1.1.1.44). Catalysed by 6-phosphogluconate dehydrogenase: gndA (L9H27_05190). Alternatively: 6-Phospho-D-gluconate + NAD+ <=> D-Ribulose 5-phosphate + CO2 + NADH + H+ (R10221, EC 1.1.1.343). Catalysed by 6-phosphogluconate dehydrogenase: gndA.

Reaction sequence 2 (genes listed for only part of it):
1) Oxaloacetate + Propanoyl-CoA <=> 2-Methylcitrate. 2-Methylcitrate + CoA <=> Propanoyl-CoA + Oxaloacetate + H2O (R00931, EC 2.3.3.5). Catalysed by 2-methylcitrate synthase: L9H27_03345.
2) 2-Methylcitrate <=> 2-Methyl-trans-aconitate. Reaction R11263.
3) 2-Methyl-trans-aconitate <=> (Z)-But-2-ene-1,2,3-tricarboxylate. Reaction R11264.
- Alternative to steps 2-3: 2-Methylcitrate <=> (Z)-But-2-ene-1,2,3-tricarboxylate. 2-Methylcitrate <=> (Z)-But-2-ene-1,2,3-tricarboxylate + H2O (R04424, EC 4.2.1.79). Catalysed by 2-methylcitrate dehydratase: L9H27_03335.
4) (Z)-But-2-ene-1,2,3-tricarboxylate <=> (2S,3R)-3-Hydroxybutane-1,2,3-tricarboxylate. (2S,3R)-3-Hydroxybutane-1,2,3-tricarboxylate <=> (Z)-But-2-ene-1,2,3-tricarboxylate + H2O (R04425, EC 4.2.1.99). Catalysed by aconitate hydratase A / 2-methylisocitrate dehydratase: can (L9H27_05415).
5) (2S,3R)-3-Hydroxybutane-1,2,3-tricarboxylate <=> Succinate. (2S,3R)-3-Hydroxybutane-1,2,3-tricarboxylate <=> Pyruvate + Succinate (R00409, EC 4.1.3.30). Catalysed by isocitrate/methylisocitrate lyase: aceA (L9H27_03650); methylisocitrate lyase: prpB (L9H27_03340).
6) Succinate <=> Fumarate. Quinone + Succinate <=> Hydroquinone + Fumarate (R02164, EC 1.3.5.1). Catalysed by succinate dehydrogenase flavoprotein subunit: L9H27_09245; succinate dehydrogenase iron-sulfur subunit: L9H27_09240; succinate dehydrogenase cytochrome b subunit: L9H27_09250.
7) Fumarate <=> (S)-Malate. (S)-Malate <=> Fumarate + H2O (R01082, EC 4.2.1.2). Catalysed by fumarate hydratase, class II: L9H27_03975.
8) (S)-Malate <=> Oxaloacetate. (S)-Malate + Quinone <=> Oxaloacetate + Hydroquinone (R00361, EC 1.1.5.4). Catalysed by malate dehydrogenase (quinone): mqo (L9H27_06385).

Reaction sequence 3 (genes listed for only part of it):
1) beta-D-Glucose 6-phosphate <=> D-Glucono-1,5-lactone 6-phosphate. Reaction R02736 (zwf), as in step 1 of reaction sequence 1. Alternatively: Reaction R10907 (zwf), as in step 1 of reaction sequence 1.
2) D-Glucono-1,5-lactone 6-phosphate <=> 6-Phospho-D-gluconate. Reaction R02035 (pgl), as in step 2 of reaction sequence 1.
3) 6-Phospho-D-gluconate <=> D-Ribulose 5-phosphate. Reaction R01528 (gndA), as in step 3 of reaction sequence 1. Alternatively: Reaction R10221 (gndA), as in step 3 of reaction sequence 1.
4) D-Ribulose 5-phosphate <=> D-Xylulose 5-phosphate (R01529, EC 5.1.3.1). Catalysed by ribulose-phosphate 3-epimerase: rpe (L9H27_05635).
5) From the product of step 3: D-Ribulose 5-phosphate <=> D-Ribose 5-phosphate. D-Ribose 5-phosphate <=> D-Ribulose 5-phosphate (R01056, EC 5.3.1.6). Catalysed by ribose 5-phosphate isomerase B: L9H27_02585.
6) D-Ribose 5-phosphate + D-Xylulose 5-phosphate <=> Sedoheptulose 7-phosphate + D-Glyceraldehyde 3-phosphate. Reaction R01641.
7) Sedoheptulose 7-phosphate + D-Glyceraldehyde 3-phosphate <=> D-Erythrose 4-phosphate + D-Fructose 6-phosphate (R08575, EC 2.2.1.2). Catalysed by transaldolase: tal (L9H27_05550).
8) D-Erythrose 4-phosphate + D-Xylulose 5-phosphate <=> D-Fructose 6-phosphate + D-Glyceraldehyde 3-phosphate. Reaction R01067.
9) D-Fructose 6-phosphate <=> alpha-D-Glucose 6-phosphate. alpha-D-Glucose 6-phosphate <=> D-Fructose 6-phosphate (R13199, EC 5.3.1.9). Catalysed by glucose-6-phosphate isomerase: pgi (L9H27_03390).
10) alpha-D-Glucose 6-phosphate <=> beta-D-Glucose 6-phosphate (R02739, EC 5.3.1.9). Catalysed by glucose-6-phosphate isomerase: pgi.

Reaction sequence 4 (genes listed for only part of it):
1) CO2 + D-Ribulose 1,5-bisphosphate <=> 3-Phospho-D-glycerate. Reaction R00024.
2) 3-Phospho-D-glycerate <=> 3-Phospho-D-glyceroyl phosphate. ATP + 3-Phospho-D-glycerate <=> ADP + 3-Phospho-D-glyceroyl phosphate (R01512, EC 2.7.2.3). Catalysed by phosphoglycerate kinase: L9H27_05580.
3) 3-Phospho-D-glyceroyl phosphate <=> D-Glyceraldehyde 3-phosphate. D-Glyceraldehyde 3-phosphate + Orthophosphate + NAD+ <=> 3-Phospho-D-glyceroyl phosphate + NADH + H+ (R01061, EC 1.2.1.12). Catalysed by glyceraldehyde 3-phosphate dehydrogenase (phosphorylating): L9H27_03710, gap (L9H27_05585).
4) D-Glyceraldehyde 3-phosphate <=> Glycerone phosphate (R01015, EC 5.3.1.1). Catalysed by triosephosphate isomerase (TIM): tpiA (L9H27_05575).
5) D-Glyceraldehyde 3-phosphate + Glycerone phosphate <=> D-Fructose 1,6-bisphosphate. D-Fructose 1,6-bisphosphate <=> Glycerone phosphate + D-Glyceraldehyde 3-phosphate (R01068, EC 4.1.2.13). Catalysed by fructose-bisphosphate aldolase, class II: fbaA (L9H27_01540).
6) D-Fructose 1,6-bisphosphate <=> D-Fructose 6-phosphate. D-Fructose 1,6-bisphosphate + H2O <=> D-Fructose 6-phosphate + Orthophosphate (R00762, EC 3.1.3.11). Catalysed by fructose-1,6-bisphosphatase II: glpX (L9H27_03980).
7) D-Fructose 6-phosphate + D-Glyceraldehyde 3-phosphate <=> D-Erythrose 4-phosphate + D-Xylulose 5-phosphate. Reaction R01067.
8) D-Erythrose 4-phosphate + Glycerone phosphate <=> Sedoheptulose 1,7-bisphosphate. Sedoheptulose 1,7-bisphosphate <=> Glycerone phosphate + D-Erythrose 4-phosphate (R01829, EC 4.1.2.13). Catalysed by fructose-bisphosphate aldolase, class II: fbaA.
9) From the product of step 7: D-Erythrose 4-phosphate + D-Fructose 6-phosphate <=> Sedoheptulose 7-phosphate + D-Glyceraldehyde 3-phosphate. Reaction R08575 (tal), as in step 7 of reaction sequence 3.
10) From the product of step 8: Sedoheptulose 1,7-bisphosphate <=> Sedoheptulose 7-phosphate. Reaction R01845.
11) Sedoheptulose 7-phosphate + D-Glyceraldehyde 3-phosphate <=> D-Ribose 5-phosphate + D-Xylulose 5-phosphate. Reaction R01641.
12) D-Ribose 5-phosphate <=> D-Ribulose 5-phosphate. Reaction R01056 (L9H27_02585), as in step 5 of reaction sequence 3.
13) From the product of step 11: D-Xylulose 5-phosphate <=> D-Ribulose 5-phosphate. Reaction R01529 (rpe), as in step 4 of reaction sequence 3.
14) D-Ribulose 5-phosphate <=> D-Ribulose 1,5-bisphosphate. Reaction R01523.

Reaction sequence 5 (genes listed for only part of it):
1) Sulfate <=> Adenylyl sulfate. ATP + Sulfate <=> Diphosphate + Adenylyl sulfate (R00529, EC 2.7.7.4). Catalysed by sulfate adenylyltransferase subunit 1: L9H27_10270; sulfate adenylyltransferase subunit 2: L9H27_10275.
2) Adenylyl sulfate <=> 3'-Phosphoadenylyl sulfate. Reaction R00509.
3) 3'-Phosphoadenylyl sulfate <=> Sulfite. Thioredoxin + 3'-Phosphoadenylyl sulfate <=> Thioredoxin disulfide + Sulfite + Adenosine 3',5'-bisphosphate (R02021, EC 1.8.4.8). Catalysed by phosphoadenosine phosphosulfate reductase: L9H27_10280.
4) Sulfite <=> Hydrogen sulfide. Hydrogen sulfide + 6 Oxidized ferredoxin + 3 H2O <=> Sulfite + 6 Reduced ferredoxin + 6 H+ (R00859, EC 1.8.7.1). Catalysed by sulfite reductase (ferredoxin): L9H27_10285.

Reaction sequence 6 (genes listed for only part of it):
1) Nitrate <=> Nitrite. Nitrite + Acceptor + H2O <=> Nitrate + Reduced acceptor (R00798, EC 1.7.99.-). Catalysed by nitrate reductase / nitrite oxidoreductase, alpha subunit: L9H27_10535; nitrate reductase / nitrite oxidoreductase, beta subunit: narH (L9H27_10530); nitrate reductase gamma subunit: narI (L9H27_10520). Alternatively: Nitrate + Hydroquinone <=> Nitrite + Quinone + H2O (R09497, EC 1.7.5.1). Catalysed by nitrate reductase / nitrite oxidoreductase, alpha subunit: L9H27_10535; nitrate reductase / nitrite oxidoreductase, beta subunit: narH; nitrate reductase gamma subunit: narI.
2) Nitrite <=> Ammonia. Reaction R00787 or R05712.

Further reactions:
- Acetyl-CoA <=> Malonyl-CoA. ATP + Acetyl-CoA + HCO3- <=> ADP + Orthophosphate + Malonyl-CoA (R00742, EC 6.4.1.2). Catalysed by acetyl-CoA/propionyl-CoA/long-chain acyl-CoA carboxylase, biotin carboxylase, biotin carboxyl carrier protein: L9H27_08040.
- 3-Hydroxypropionyl-CoA <=> Propenoyl-CoA. 3-Hydroxypropionyl-CoA <=> Propenoyl-CoA + H2O (R03045, EC 4.2.1.17). Catalysed by enoyl-CoA hydratase: L9H27_07615.
- Propanoyl-CoA <=> (S)-Methylmalonyl-CoA. ATP + Propanoyl-CoA + HCO3- <=> ADP + Orthophosphate + (S)-Methylmalonyl-CoA (R01859, EC 6.4.1.3). Catalysed by acetyl-CoA/propionyl-CoA/long-chain acyl-CoA carboxylase, biotin carboxylase, biotin carboxyl carrier protein: L9H27_08040; propionyl-CoA/long-chain acyl-CoA carboxylase carboxyl transferase subunit: L9H27_08000, L9H27_08010.
- Crotonoyl-CoA <=> (S)-3-Hydroxybutanoyl-CoA. (S)-3-Hydroxybutanoyl-CoA <=> Crotonoyl-CoA + H2O (R03026, EC 4.2.1.17). Catalysed by enoyl-CoA hydratase: L9H27_07615.
- (S)-3-Hydroxybutanoyl-CoA <=> Acetoacetyl-CoA. (S)-3-Hydroxybutanoyl-CoA + NAD+ <=> Acetoacetyl-CoA + NADH + H+ (R01975, EC 1.1.1.35). Catalysed by 3-hydroxyacyl-CoA dehydrogenase: L9H27_02820.
- Acetoacetyl-CoA <=> Acetyl-CoA. 2 Acetyl-CoA <=> CoA + Acetoacetyl-CoA (R00238, EC 2.3.1.9). Catalysed by acetyl-CoA C-acetyltransferase: L9H27_01130, L9H27_02825, L9H27_04675.
- Pyruvate <=> Oxaloacetate. ATP + Pyruvate + HCO3- <=> ADP + Orthophosphate + Oxaloacetate (R00344, EC 6.4.1.1). Catalysed by pyruvate carboxylase: L9H27_08060.
- Succinate <=> Succinyl-CoA. ATP + Succinate + CoA <=> ADP + Orthophosphate + Succinyl-CoA (R00405, EC 6.2.1.5). Catalysed by succinyl-CoA synthetase alpha subunit: sucD (L9H27_09955); succinyl-CoA synthetase beta subunit: sucC (L9H27_09960).
- 2-Oxoglutarate <=> Isocitrate. Isocitrate + NADP+ <=> 2-Oxoglutarate + CO2 + NADPH + H+ (R00267, EC 1.1.1.42). Catalysed by isocitrate dehydrogenase: L9H27_08140.
- Isocitrate <=> cis-Aconitate. Isocitrate <=> cis-Aconitate + H2O (R01900, EC 4.2.1.3). Catalysed by aconitate hydratase A / 2-methylisocitrate dehydratase: can.
- cis-Aconitate <=> Citrate. Citrate <=> cis-Aconitate + H2O (R01325, EC 4.2.1.3). Catalysed by aconitate hydratase A / 2-methylisocitrate dehydratase: can.
- Oxaloacetate + Acetyl-CoA <=> Citrate. Citrate + CoA <=> Acetyl-CoA + H2O + Oxaloacetate (R00351, EC 2.3.3.1, 2.3.3.5). Catalysed by citrate synthase: L9H27_03305; 2-methylcitrate synthase: L9H27_03345.
- Isocitrate <=> Oxalosuccinate. Isocitrate + NADP+ <=> Oxalosuccinate + NADPH + H+ (R01899, EC 1.1.1.42). Catalysed by isocitrate dehydrogenase: L9H27_08140.
- Oxalosuccinate <=> 2-Oxoglutarate. Oxalosuccinate <=> 2-Oxoglutarate + CO2 (R00268, EC 1.1.1.42). Catalysed by isocitrate dehydrogenase: L9H27_08140.
- 2-Oxoglutarate <=> L-Glutamate. L-Glutamate + NADP+ + H2O <=> 2-Oxoglutarate + Ammonia + NADPH + H+ (R00248, EC 1.4.1.4). Catalysed by glutamate dehydrogenase (NADP+): gdhA (L9H27_06640).
- 5-Oxopentanoate <=> Glutarate. 5-Oxopentanoate + NAD+ + H2O <=> Glutarate + NADH + H+ (R02401, EC 1.2.1.20). Catalysed by succinate-semialdehyde dehydrogenase / glutarate-semialdehyde dehydrogenase: L9H27_01770, L9H27_04680, L9H27_07945.
- Glutaryl-CoA <=> Crotonoyl-CoA. Glutaryl-CoA + Electron-transferring flavoprotein <=> Crotonoyl-CoA + Reduced electron-transferring flavoprotein + CO2 (R02488, EC 1.3.8.6). Catalysed by glutaryl-CoA dehydrogenase: L9H27_02815.
- Glycine <=> L-Serine. 5,10-Methylenetetrahydrofolate + Glycine + H2O <=> Tetrahydrofolate + L-Serine (R00945, EC 2.1.2.1). Catalysed by glycine hydroxymethyltransferase: L9H27_03885.
- D-Glycerate <=> 2-Phospho-D-glycerate. D-Glycerate + ATP <=> 2-Phospho-D-glycerate + ADP (R08572, EC 2.7.1.165). Catalysed by glycerate 2-kinase: L9H27_06645.
- 2-Phospho-D-glycerate <=> Phosphoenolpyruvate. 2-Phospho-D-glycerate <=> Phosphoenolpyruvate + H2O (R00658, EC 4.2.1.11). Catalysed by enolase 1/2/3: eno (L9H27_03820).
- 5-Carboxy-2-pentenoyl-CoA <=> (3S)-3-Hydroxyadipyl-CoA. 5-Carboxy-2-pentenoyl-CoA + H2O <=> (3S)-3-Hydroxyadipyl-CoA (R06942, EC 4.2.1.17). Catalysed by enoyl-CoA hydratase: L9H27_07615.
- Formate + Tetrahydrofolate <=> 10-Formyltetrahydrofolate. Tetrahydrofolate + Formate + ATP <=> ADP + Orthophosphate + 10-Formyltetrahydrofolate (R00943, EC 6.3.4.3). Catalysed by formate--tetrahydrofolate ligase: L9H27_05310.
- 10-Formyltetrahydrofolate <=> 5,10-Methenyltetrahydrofolate. 5,10-Methenyltetrahydrofolate + H2O <=> 10-Formyltetrahydrofolate + H+ (R01655, EC 3.5.4.9). Catalysed by methylenetetrahydrofolate dehydrogenase (NADP+) / methenyltetrahydrofolate cyclohydrolase: L9H27_08175.
- 5,10-Methenyltetrahydrofolate <=> 5,10-Methylenetetrahydrofolate. 5,10-Methylenetetrahydrofolate + NADP+ <=> 5,10-Methenyltetrahydrofolate + NADPH (R01220, EC 1.5.1.5). Catalysed by methylenetetrahydrofolate dehydrogenase (NADP+) / methenyltetrahydrofolate cyclohydrolase: L9H27_08175.
- 5,10-Methylenetetrahydrofolate <=> 5-Methyltetrahydrofolate. 5-Methyltetrahydrofolate + NAD+ <=> 5,10-Methylenetetrahydrofolate + NADH + H+ (R07168, EC 1.5.1.54). Catalysed by methylenetetrahydrofolate reductase (NADH): L9H27_00095.
- L-Aspartate <=> 4-Phospho-L-aspartate. ATP + L-Aspartate <=> ADP + 4-Phospho-L-aspartate (R00480, EC 2.7.2.4). Catalysed by aspartate kinase: L9H27_09495.
- 4-Phospho-L-aspartate <=> L-Aspartate 4-semialdehyde. L-Aspartate 4-semialdehyde + Orthophosphate + NADP+ <=> 4-Phospho-L-aspartate + NADPH + H+ (R02291, EC 1.2.1.11). Catalysed by aspartate-semialdehyde dehydrogenase: L9H27_09490.
- D-Fructose 6-phosphate <=> D-Fructose 1,6-bisphosphate. ATP + D-Fructose 6-phosphate <=> ADP + D-Fructose 1,6-bisphosphate (R00756, EC 2.7.1.11). Catalysed by ATP-dependent phosphofructokinase / diphosphate-dependent phosphofructokinase: L9H27_04525.
- Nitric oxide <=> Nitrous oxide. 2 Nitric oxide + 2 Ferrocytochrome c + 2 H+ <=> Nitrous oxide + 2 Ferricytochrome c + H2O (R00294, EC 1.7.2.5). Catalysed by nitric oxide reductase subunit B: L9H27_08225.
- Acetaldehyde <=> Acetate. Acetaldehyde + NADP+ + H2O <=> Acetate + NADPH + H+ (R00711, EC 1.2.1.-). Catalysed by aldehyde dehydrogenase: L9H27_01480.
- Glycolaldehyde <=> Glycolate. Glycolaldehyde + NAD+ + H2O <=> Glycolate + NADH + H+ (R01333, EC 1.2.1.21). Catalysed by lactaldehyde dehydrogenase / glycolaldehyde dehydrogenase: aldA (L9H27_08360).
- Succinate <=> Succinyl-CoA. Succinyl-CoA + Acetate <=> Acetyl-CoA + Succinate (R10343, EC 2.8.3.18). Catalysed by succinyl-CoA:acetate CoA-transferase: L9H27_02105.
- (S)-Malate <=> Glyoxylate. (S)-Malate + CoA <=> Acetyl-CoA + H2O + Glyoxylate (R00472, EC 2.3.3.9). Catalysed by malate synthase: glcB (L9H27_03645).
- Pyruvate <=> Phosphoenolpyruvate. ATP + Pyruvate <=> ADP + Phosphoenolpyruvate (R00200, EC 2.7.1.40). Catalysed by pyruvate kinase: pyk (L9H27_06670).
- Pyruvate <=> Acetyl-CoA. Pyruvate + CoA + NAD+ <=> Acetyl-CoA + CO2 + NADH + H+ (R00209, EC 1.2.1.104). Catalysed by pyruvate dehydrogenase E1 component: aceE (L9H27_07585); dihydrolipoyl dehydrogenase: lpdA (L9H27_09255); pyruvate dehydrogenase E2 component (dihydrolipoyllysine-residue acetyltransferase): sucB (L9H27_07295).
- Succinate semialdehyde <=> Succinate. Succinate semialdehyde + NAD+ + H2O <=> Succinate + NADH + H+ (R00713, EC 1.2.1.16). Catalysed by succinate-semialdehyde dehydrogenase / glutarate-semialdehyde dehydrogenase: L9H27_01770, L9H27_04680, L9H27_07945.
- Succinate semialdehyde <=> Succinate. Succinate semialdehyde + NADP+ + H2O <=> Succinate + NADPH + H+ (R00714, EC 1.2.1.16, 1.2.1.79). Catalysed by succinate-semialdehyde dehydrogenase / glutarate-semialdehyde dehydrogenase: L9H27_01770, L9H27_04680, L9H27_07945.
- Oxaloacetate <=> Phosphoenolpyruvate. GTP + Oxaloacetate <=> GDP + Phosphoenolpyruvate + CO2 (R00431, EC 4.1.1.32). Catalysed by phosphoenolpyruvate carboxykinase (GTP): L9H27_09640.
- Oxaloacetate <=> Phosphoenolpyruvate. ITP + Oxaloacetate <=> IDP + Phosphoenolpyruvate + CO2 (R00726, EC 4.1.1.32). Catalysed by phosphoenolpyruvate carboxykinase (GTP): L9H27_09640.
- 2-Oxoglutarate <=> Succinyl-CoA. 2-Oxoglutarate + CoA + NAD+ <=> Succinyl-CoA + CO2 + NADH + H+ (R08549, EC 1.2.1.105). Catalysed by dihydrolipoyl dehydrogenase: lpdA; multifunctional 2-oxoglutarate metabolism enzyme: L9H27_04165.
- L-Glutamate <=> L-Glutamyl-tRNA(Glu). tRNA(Glu) + L-Glutamate + ATP <=> L-Glutamyl-tRNA(Glu) + Diphosphate + AMP (R05578, EC 6.1.1.17). Catalysed by glutamyl-tRNA synthetase: gluQRS (L9H27_01175), gltX (L9H27_04645).
- L-Glutamyl-tRNA(Glu) <=> (S)-4-Amino-5-oxopentanoate. L-Glutamyl-tRNA(Glu) + NADPH + H+ <=> (S)-4-Amino-5-oxopentanoate + tRNA(Glu) + NADP+ (R04109, EC 1.2.1.70). Catalysed by glutamyl-tRNA reductase: L9H27_09090.
- (S)-4-Amino-5-oxopentanoate <=> 5-Aminolevulinate. 5-Aminolevulinate <=> (S)-4-Amino-5-oxopentanoate (R02272, EC 5.4.3.8). Catalysed by glutamate-1-semialdehyde 2,1-aminomutase: hemL (L9H27_09055).
- 5-Aminolevulinate <=> Porphobilinogen. 2 5-Aminolevulinate <=> Porphobilinogen + 2 H2O (R00036, EC 4.2.1.24). Catalysed by porphobilinogen synthase: hemB (L9H27_09075).
- Porphobilinogen <=> Hydroxymethylbilane. 4 Porphobilinogen + H2O <=> Hydroxymethylbilane + 4 Ammonia (R00084, EC 2.5.1.61). Catalysed by hydroxymethylbilane synthase: hemC (L9H27_09085).
- Hydroxymethylbilane <=> Uroporphyrinogen III. Hydroxymethylbilane <=> Uroporphyrinogen III + H2O (R03165, EC 4.2.1.75). Catalysed by uroporphyrinogen III methyltransferase / synthase: L9H27_09080.
- Uroporphyrinogen III <=> Precorrin 2. 2 S-Adenosyl-L-methionine + Uroporphyrinogen III <=> 2 S-Adenosyl-L-homocysteine + Precorrin 2 (R03194, EC 2.1.1.107). Catalysed by uroporphyrin-III C-methyltransferase: cobA (L9H27_10255); uroporphyrinogen III methyltransferase / synthase: L9H27_09080.
- Isocitrate <=> Glyoxylate. Isocitrate <=> Succinate + Glyoxylate (R00479, EC 4.1.3.1). Catalysed by isocitrate/methylisocitrate lyase: aceA.
- 3-Phospho-D-glycerate <=> 3-Phosphonooxypyruvate. 3-Phospho-D-glycerate + NAD+ <=> 3-Phosphonooxypyruvate + NADH + H+ (R01513, EC 1.1.1.95). Catalysed by D-3-phosphoglycerate dehydrogenase / 2-oxoglutarate reductase: serA (L9H27_04595).
- D-Fructose 6-phosphate <=> D-Fructose 1,6-bisphosphate. Diphosphate + D-Fructose 6-phosphate <=> Orthophosphate + D-Fructose 1,6-bisphosphate (R00764, EC 2.7.1.90). Catalysed by ATP-dependent phosphofructokinase / diphosphate-dependent phosphofructokinase: L9H27_04525.
- D-Ribose 5-phosphate <=> 5-Phospho-alpha-D-ribose 1-diphosphate. ATP + D-Ribose 5-phosphate <=> AMP + 5-Phospho-alpha-D-ribose 1-diphosphate (R01049, EC 2.7.6.1). Catalysed by ribose-phosphate pyrophosphokinase: L9H27_03760.
- L-Serine <=> O-Acetyl-L-serine. L-Serine + Acetyl-CoA <=> O-Acetyl-L-serine + CoA (R00586, EC 2.3.1.30). Catalysed by serine O-acetyltransferase: cysE (L9H27_02165).
- Hydrogen sulfide + O-Acetyl-L-serine <=> Acetate + L-Cysteine. O-Acetyl-L-serine + Hydrogen sulfide <=> L-Cysteine + Acetate (R00897, EC 2.5.1.47). Catalysed by cysteine synthase: cysK (L9H27_02170).
- L-Serine <=> 5,10-Methylenetetrahydromethanopterin. L-Serine + 5,6,7,8-Tetrahydromethanopterin <=> 5,10-Methylenetetrahydromethanopterin + Glycine + H2O (R09099, EC 2.1.2.1). Catalysed by glycine hydroxymethyltransferase: L9H27_03885.
- 2-Phospho-D-glycerate <=> 3-Phospho-D-glycerate (R01518, EC 5.4.2.11). Catalysed by 2,3-bisphosphoglycerate-dependent phosphoglycerate mutase: L9H27_09150.
- alpha-D-Glucose 6-phosphate <=> beta-D-Fructose 6-phosphate (R02740, EC 5.3.1.9). Catalysed by glucose-6-phosphate isomerase: pgi.
- D-Gluconic acid <=> 6-Phospho-D-gluconate. ATP + D-Gluconic acid <=> ADP + 6-Phospho-D-gluconate (R01737, EC 2.7.1.12). Catalysed by gluconokinase: L9H27_08160.
- L-Aspartate 4-semialdehyde <=> (2S,4S)-4-Hydroxy-2,3,4,5-tetrahydrodipicolinate. L-Aspartate 4-semialdehyde + Pyruvate <=> (2S,4S)-4-Hydroxy-2,3,4,5-tetrahydrodipicolinate + H2O (R10147, EC 4.3.3.7). Catalysed by 4-hydroxy-tetrahydrodipicolinate synthase: dapA (L9H27_06270), L9H27_06805.
- 3-Hydroxypimeloyl-CoA <=> 3-Oxopimeloyl-CoA. 3-Hydroxypimeloyl-CoA + NAD+ <=> 3-Oxopimeloyl-CoA + NADH + H+ (R05305, EC 1.1.1.35). Catalysed by 3-hydroxyacyl-CoA dehydrogenase: L9H27_02820.
- Urea <=> HCO3- + Ammonia. Urea + 2 H2O <=> HCO3- + 2 Ammonia (R13420, EC 3.5.1.5). Catalysed by urease subunit alpha: ureC (L9H27_07000); urease subunit beta: L9H27_07005; urease subunit gamma: L9H27_07010.
- Ammonia <=> L-Glutamine. ATP + L-Glutamate + Ammonia <=> ADP + Orthophosphate + L-Glutamine (R00253, EC 6.3.1.2). Catalysed by glutamine synthetase: glnA (L9H27_03740), glnA (L9H27_03990), L9H27_07360.
- 3'-Phosphoadenylyl sulfate <=> Adenylyl sulfate. 3'-Phosphoadenylyl sulfate + H2O <=> Adenylyl sulfate + Orthophosphate (R00508, EC 3.1.3.7). Catalysed by 3'(2'), 5'-bisphosphate nucleotidase: L9H27_03375; bifunctional oligoribonuclease and PAP phosphatase NrnA: L9H27_06325.
- O-Succinyl-L-homoserine + Hydrogen sulfide <=> L-Homocysteine + Succinate (R01288, EC 2.5.1.48). Catalysed by cystathionine gamma-synthase: L9H27_02560.
- Thiosulfate <=> Sulfite. Thiosulfate + Cyanide ion <=> Sulfite + Thiocyanate (R01931, EC 2.8.1.1). Catalysed by thiosulfate/3-mercaptopyruvate sulfurtransferase: L9H27_01515, L9H27_08035.
- D-Glucose 1-phosphate <=> UDP-glucose. UTP + D-Glucose 1-phosphate <=> Diphosphate + UDP-glucose (R00289, EC 2.7.7.9). Catalysed by UTP--glucose-1-phosphate uridylyltransferase: L9H27_03535.
- UDP-glucose <=> UDP-glucuronate. UDP-glucose + H2O + 2 NAD+ <=> UDP-glucuronate + 2 NADH + 2 H+ (R00286, EC 1.1.1.22). Catalysed by UDPglucose 6-dehydrogenase: L9H27_01305.
- O-Phospho-L-serine <=> L-Serine. O-Phospho-L-serine + H2O <=> L-Serine + Orthophosphate (R00582, EC 3.1.3.3). Catalysed by phosphoserine phosphatase: serB (L9H27_02275).
- D-Fructose 1-phosphate <=> Glycerone phosphate. D-Fructose 1-phosphate <=> Glycerone phosphate + D-Glyceraldehyde (R02568, EC 4.1.2.13). Catalysed by fructose-bisphosphate aldolase, class II: fbaA.
- alpha-D-Glucose <=> beta-D-Glucose (R01602, EC 5.1.3.3). Catalysed by aldose 1-epimerase: L9H27_00470.
- beta-D-Glucose <=> beta-D-Glucose 6-phosphate. ATP + beta-D-Glucose <=> ADP + beta-D-Glucose 6-phosphate (R01600, EC 2.7.1.2). Catalysed by glucokinase: L9H27_06800, L9H27_07215.
- beta-D-Glucose <=> beta-D-Glucose 6-phosphate. Polyphosphate + beta-D-Glucose <=> Polyphosphate + beta-D-Glucose 6-phosphate (R02187, EC 2.7.1.63). Catalysed by polyphosphate glucokinase: L9H27_06045.
- alpha-D-Glucose <=> alpha-D-Glucose 6-phosphate. ATP + alpha-D-Glucose <=> ADP + alpha-D-Glucose 6-phosphate (R01786, EC 2.7.1.2). Catalysed by glucokinase: L9H27_06800, L9H27_07215.
- alpha-D-Glucose <=> alpha-D-Glucose 6-phosphate. Polyphosphate + alpha-D-Glucose <=> Polyphosphate + alpha-D-Glucose 6-phosphate (R02189, EC 2.7.1.63). Catalysed by polyphosphate glucokinase: L9H27_06045.
- L-Homoserine <=> O-Phospho-L-homoserine. ATP + L-Homoserine <=> ADP + O-Phospho-L-homoserine (R01771, EC 2.7.1.39). Catalysed by homoserine kinase: thrB (L9H27_04265).
- O-Phospho-L-homoserine <=> L-Threonine. O-Phospho-L-homoserine + H2O <=> L-Threonine + Orthophosphate (R01466, EC 4.2.3.1). Catalysed by threonine synthase: thrC (L9H27_07340).
- L-Homoserine <=> L-Aspartate 4-semialdehyde. L-Homoserine + NAD+ <=> L-Aspartate 4-semialdehyde + NADH + H+ (R01773, EC 1.1.1.3). Catalysed by homoserine dehydrogenase: L9H27_04260.
- L-Homoserine <=> L-Aspartate 4-semialdehyde. L-Homoserine + NADP+ <=> L-Aspartate 4-semialdehyde + NADPH + H+ (R01775, EC 1.1.1.3). Catalysed by homoserine dehydrogenase: L9H27_04260.
- L-Homoserine <=> O-Succinyl-L-homoserine. Succinyl-CoA + L-Homoserine <=> CoA + O-Succinyl-L-homoserine (R01777, EC 2.3.1.46). Catalysed by homoserine O-acetyltransferase/O-succinyltransferase: L9H27_08150.
- (S)-Lactaldehyde <=> (S)-Lactate. (S)-Lactaldehyde + NAD+ + H2O <=> (S)-Lactate + NADH + H+ (R01446, EC 1.2.1.22). Catalysed by lactaldehyde dehydrogenase / glycolaldehyde dehydrogenase: aldA.
- N-Succinyl-LL-2,6-diaminoheptanedioate <=> LL-2,6-Diaminoheptanedioate. N-Succinyl-LL-2,6-diaminoheptanedioate + H2O <=> Succinate + LL-2,6-Diaminoheptanedioate (R02734, EC 3.5.1.18). Catalysed by succinyl-diaminopimelate desuccinylase: dapE (L9H27_04105).
- LL-2,6-Diaminoheptanedioate <=> meso-2,6-Diaminoheptanedioate (R02735, EC 5.1.1.7). Catalysed by diaminopimelate epimerase: dapF (L9H27_06170).
- meso-2,6-Diaminoheptanedioate <=> L-Lysine. meso-2,6-Diaminoheptanedioate <=> L-Lysine + CO2 (R00451, EC 4.1.1.20). Catalysed by diaminopimelate decarboxylase: lysA (L9H27_04255).
- D-Allose 6-phosphate <=> D-Allulose 6-phosphate (R09030, EC 5.3.1.6). Catalysed by ribose 5-phosphate isomerase B: L9H27_02585.
- (2E)-5-Methylhexa-2,4-dienoyl-CoA <=> 3-Hydroxy-5-methylhex-4-enoyl-CoA. (2E)-5-Methylhexa-2,4-dienoyl-CoA + H2O <=> 3-Hydroxy-5-methylhex-4-enoyl-CoA (R08093, EC 4.2.1.17). Catalysed by enoyl-CoA hydratase: L9H27_07615.
- O-Phospho-L-serine <=> 3-Phosphonooxypyruvate. O-Phospho-L-serine + 2-Oxoglutarate <=> 3-Phosphonooxypyruvate + L-Glutamate (R04173, EC 2.6.1.52). Catalysed by phosphoserine aminotransferase: serC (L9H27_03300).
- 2,3,4,5-Tetrahydrodipicolinate <=> (2S,4S)-4-Hydroxy-2,3,4,5-tetrahydrodipicolinate. 2,3,4,5-Tetrahydrodipicolinate + NAD+ + H2O <=> (2S,4S)-4-Hydroxy-2,3,4,5-tetrahydrodipicolinate + NADH + H+ (R04198, EC 1.17.1.8). Catalysed by 4-hydroxy-tetrahydrodipicolinate reductase: dapB (L9H27_06280).
- 2,3,4,5-Tetrahydrodipicolinate <=> (2S,4S)-4-Hydroxy-2,3,4,5-tetrahydrodipicolinate. 2,3,4,5-Tetrahydrodipicolinate + NADP+ + H2O <=> (2S,4S)-4-Hydroxy-2,3,4,5-tetrahydrodipicolinate + NADPH + H+ (R04199, EC 1.17.1.8). Catalysed by 4-hydroxy-tetrahydrodipicolinate reductase: dapB.
- 2,3,4,5-Tetrahydrodipicolinate <=> N-Succinyl-2-L-amino-6-oxoheptanedioate. Succinyl-CoA + 2,3,4,5-Tetrahydrodipicolinate + H2O <=> CoA + N-Succinyl-2-L-amino-6-oxoheptanedioate (R04365, EC 2.3.1.117). Catalysed by 2,3,4,5-tetrahydropyridine-2,6-dicarboxylate N-succinyltransferase: dapD (L9H27_04095).
- N-Succinyl-LL-2,6-diaminoheptanedioate <=> N-Succinyl-2-L-amino-6-oxoheptanedioate. N-Succinyl-LL-2,6-diaminoheptanedioate + 2-Oxoglutarate <=> N-Succinyl-2-L-amino-6-oxoheptanedioate + L-Glutamate (R04475, EC 2.6.1.17). Catalysed by acetylornithine/N-succinyldiaminopimelate aminotransferase: L9H27_04980.
- L-Fuconate <=> 2-Dehydro-3-deoxy-L-fuconate. L-Fuconate <=> 2-Dehydro-3-deoxy-L-fuconate + H2O (R03688, EC 4.2.1.68). Catalysed by L-fuconate dehydratase: L9H27_08335.
- beta-L-Fucopyranose <=> L-Fucono-1,5-lactone. beta-L-Fucopyranose + NADP+ <=> L-Fucono-1,5-lactone + NADPH + H+ (R13105, EC 1.1.1.435). Catalysed by L-fucose dehydrogenase: L9H27_08345.

Other genes on the map:
- L9H27_08325: fucose isomerase [K02431; EC 5.1.3.29]

Name of this pathway: Microbial metabolism in diverse environments - Corynebacterium pseudodiphtheriticum
KEGG pathway cpsp01120
Class: Pathway map

Modules complete in this genome:
- Pentose phosphate pathway, oxidative phase, glucose-6P => ribulose-5P (M00006)
- Methylcitrate cycle (M00982)
